azospira_genomic (mishakula-group/community_sampling): Cysteine and methionine metabolism
Organism: an organism or community that the file does not name
12 reactions and 19 genes.
The model file names no subsystems; reactions are grouped by the subsystem or pathway that their identifiers have in BiGG, VMH, KEGG or MetaCyc, so a group may be only a fragment of its pathway.

reaction | equation | compartment | EC | gene rule | PMID
agri_rxn01906_agri_c0_agri_c: 3-sulfino-L-alanine:2-oxoglutarate aminotransferase | 3-Sulfinoalanine0 [agri_c] + 0.01 agri_rxn01906_agri_c0_agri_c upper bound [fraction_reaction] + 2-Oxoglutarate0 [agri_c] <=> 3-Sulfinopyruvate0 [agri_c] + 0.01 agri_rxn01906_agri_c0_agri_c lower bound [fraction_reaction] + L-Glutamate0 [agri_c] | several | 2.6.1.1, 2.6.1.57, 2.6.1.27 | agri_NZ_CP026363_1_4745950_4744802 | -
agri_rxn02246_agri_c0_agri_c: O3-Acetyl-L-serine acetate-lyase (adding hydrogen sulfide) | H2S2O30 [agri_c] + 0.01 agri_rxn02246_agri_c0_agri_c upper bound [fraction_reaction] + O-Acetyl-L-serine0 [agri_c] <=> S-sulfocysteine0 [agri_c] + 0.01 agri_rxn02246_agri_c0_agri_c lower bound [fraction_reaction] + H+0 [agri_c] + Acetate0 [agri_c] | several | 2.5.1.47 | agri_NZ_CP026363_1_1516157_1517071 or agri_NZ_CP026363_1_360967_360044 or agri_NZ_CP026363_1_4147440_4146526 | -
agri_rxn02302_agri_c0_agri_c: O-Acetyl-L-homoserine succinate-lyase (adding cysteine) | 0.01 agri_rxn02302_agri_c0_agri_c upper bound [fraction_reaction] + O-Acetyl-L-homoserine0 [agri_c] + L-Cysteine0 [agri_c] <=> 0.01 agri_rxn02302_agri_c0_agri_c lower bound [fraction_reaction] + H+0 [agri_c] + Acetate0 [agri_c] + Cystathionine0 [agri_c] | several | 2.5.1.48 | agri_NZ_CP026363_1_1517064_1518212 or agri_NZ_CP026363_1_2338689_2339813 or agri_NZ_CP026363_1_2339837_2340973 or agri_NZ_CP026363_1_909559_910704 | -
agri_rxn04934_agri_c0_agri_c: (R)-2-hydroxyacid:NAD+ oxidoreductase | (2R)-3-Sulfolactate0 [agri_c] + 0.01 agri_rxn04934_agri_c0_agri_c upper bound [fraction_reaction] + NAD0 [agri_c] <=> 0.01 agri_rxn04934_agri_c0_agri_c lower bound [fraction_reaction] + H+0 [agri_c] + NADH0 [agri_c] + 3-Sulfopyruvate0 [agri_c] | several | 1.1.1.337 | agri_NZ_CP026363_1_2935816_2936745 | -
agri_rxn15395_agri_c0_agri_c: O-Succinyl-L-homoserine succinate-lyase (adding cysteine) | 0.01 agri_rxn15395_agri_c0_agri_c upper bound [fraction_reaction] + L-Cysteine0 [agri_c] + O-Succinyl-L-homoserine0 [agri_c] <=> 0.01 agri_rxn15395_agri_c0_agri_c lower bound [fraction_reaction] + H+0 [agri_c] + Succinate0 [agri_c] + L-Cystathionine0 [agri_c] | several | 2.5.1.48 | agri_NZ_CP026363_1_1517064_1518212 or agri_NZ_CP026363_1_2338689_2339813 or agri_NZ_CP026363_1_2339837_2340973 or agri_NZ_CP026363_1_909559_910704 | -
agri_rxn15166_agri_c0_agri_c: L-cystathionine L-homocysteine-lyase (deaminating; pyruvate-forming) | L-Cystathionine0 [agri_c] + 0.01 agri_rxn15166_agri_c0_agri_c upper bound [fraction_reaction] + H2O0 [agri_c] => Pyruvate0 [agri_c] + NH30 [agri_c] + Homocysteine0 [agri_c] | several | 4.4.1.13, 4.4.1.6, 4.4.1.8 | agri_NZ_CP026363_1_909541_910713 | -
agri_rxn05104_agri_c0_agri_c: S-methyl-5-thio-D-ribulose-1-phosphate hydro-lyase | 0.01 agri_rxn05104_agri_c0_agri_c upper bound [fraction_reaction] + methylthioribulose-1-phosphate0 [agri_c] => 2,3-diketo5-methylthio-1-phosphopentane0 [agri_c] + H2O0 [agri_c] | several | 4.2.1.109 | agri_NZ_CP026363_1_1418591_1417980 | -
agri_rxn07450_agri_c0_agri_c: L-cysteate bisulfite-lyase (deaminating) | 0.01 agri_rxn07450_agri_c0_agri_c upper bound [fraction_reaction] + H2O0 [agri_c] + L-Cysteate0 [agri_c] => Pyruvate0 [agri_c] + NH30 [agri_c] + Sulfite0 [agri_c] | several | 4.4.1.25 | agri_NZ_CP026363_1_1579964_1580959 | -
agri_rxn00651_agri_c0_agri_c: L-cysteine hydrogen-sulfide-lyase (adding sulfite; L-cysteate-forming) | 0.01 agri_rxn00651_agri_c0_agri_c upper bound [fraction_reaction] + L-Cysteine0 [agri_c] + Sulfite0 [agri_c] => L-Cysteate0 [agri_c] + H+0 [agri_c] + H2S0 [agri_c] | several | 4.4.1.10 | agri_NZ_CP026363_1_5277255_5276011 | -
agri_rxn05105_agri_c0_agri_c: 2,3-diketo-5-methylthiopentyl-1-phosphate keto---enol-isomerase | 2-Hydroxy-3-keto-5-methylthiopentenyl-1-phosphate0 [agri_c] + 0.01 agri_rxn05105_agri_c0_agri_c lower bound [fraction_reaction] => 2,3-diketo5-methylthio-1-phosphopentane0 [agri_c] | several | 5.3.2.5 | agri_NZ_CP026363_1_1420498_1419296 | -
agri_rxn05910_agri_c0_agri_c: L-cysteine,glutathione:NADP+ oxidoreductase (disulfide-forming) | S-Glutathionyl-Lysteine0 [agri_c] + 0.01 agri_rxn05910_agri_c0_agri_c lower bound [fraction_reaction] + NADPH0 [agri_c] => GSH0 [agri_c] + NADP0 [agri_c] + L-Cysteine0 [agri_c] | several | 1.8.1.9, 1.6.4.5 | agri_NZ_CP026363_1_1160299_1161132 or agri_NZ_CP026363_1_4553078_4552161 | -
agri_rxn00652_agri_c0_agri_c: 2-Amino-3-mercaptopropionic acid racemase | 0.01 agri_rxn00652_agri_c0_agri_c upper bound [fraction_reaction] + L-Cysteine0 [agri_c] <=> D-Cysteine0 [agri_c] + 0.01 agri_rxn00652_agri_c0_agri_c lower bound [fraction_reaction] | several | 5.1.1.10, 5.1.1.12 | agri_NZ_CP026363_1_3048340_3055947 or agri_NZ_CP026363_1_3065484_3072548 or agri_NZ_CP026363_1_5331910_5330759 | -